iSR432 (desmondlun/MOST): chorismate synthesis
Organism: an organism or community that the file does not name
7 reactions.

1. _3-deoxy-D-arabino-heptulosonate7-phosphatesynthetase, EC 2.5.1.54
   D-Erythrose 4-phosphate + H2O + Phosphoenolpyruvate → 2-Dehydro-3-deoxy-D-arabino-heptonate 7-phosphate + Phosphate  (cytosol)

2. _3-dehydroquinatesynthase, EC 4.2.3.4
   2-Dehydro-3-deoxy-D-arabino-heptonate 7-phosphate → 3-Dehydroquinate + Phosphate  (cytosol)

3. _3-dehydroquinatedehydratase, EC 4.2.1.10
   3-Dehydroquinate ⇌ 3-Dehydroshikimate + H2O  (cytosol)

4. shikimatedehydrogenase, EC 1.1.1.25
   3-Dehydroshikimate + H+ + Nicotinamide adenine dinucleotide phosphate - reduced → Nicotinamide adenine dinucleotide phosphate + Shikimate  (cytosol)

5. shikimatekinase, EC 2.7.1.71
   ATP C10H12N5O13P3 + Shikimate → ADP C10H12N5O10P2 + H+ + Shikimate 5-phosphate  (cytosol)

6. _3-phosphoshikimate1-carboxyvinyltransferase,irreversible, EC 2.5.1.19
   Phosphoenolpyruvate + Shikimate 5-phosphate → 5-O-(1-Carboxyvinyl)-3-phosphoshikimate + Phosphate  (cytosol)

7. chorismatesynthase, EC 4.2.3.5
   5-O-(1-Carboxyvinyl)-3-phosphoshikimate → Chorismate + Phosphate  (cytosol)